Generated by homology with MetaCyc database (JunGeng/Microbiota-D3): dTDP-D-ravidosamine and dTDP-4-acetyl-D-ravidosamine biosynthesis
Organism: Oribacterium sinus F0268
3 reactions and 3 genes.

reaction | equation | compartment | EC | gene rule | PMID
DTDPGLUCOSEPP-RXN: glucose-1-phosphate thymidylyltransferase;dTDP-glucose pyrophosphorylase | alpha-D-glucopyranose 1-phosphate + H+ + dTTP => dTDP-alpha-D-glucose + diphosphate | system | 2.7.7.24 | WP_007155813.1 | -
DTDPGLUCDEHYDRAT-RXN: dTDP-glucose 4,6-dehydratase;dTDP-D-glucose 4,6-dehydratase;dTDP-glucose-4,6-dehydratase | dTDP-alpha-D-glucose => dTDP-4-dehydro-6-deoxy-alpha-D-glucopyranose + H2O | system | 4.2.1.46 | WP_007155814.1 | -
RXN-12811: dTDP-3-amino-3,6-dideoxy-alpha-D-galactopyranose transaminase | 2-oxoglutarate + dTDP-3-amino-3,6-dideoxy-alpha-D-galactopyranose <=> dTDP-3-dehydro-6-deoxy-alpha-D-galactopyranose + L-glutamate | system | 2.6.1.90 | WP_007157038.1 | -